Organism: Saccharomyces cerevisiae
Category: Metabolic

Summary
The biosynthesis of cardiolipin (CL) begins in the endoplasmic reticulum. Glycerone phosphate interacts with an NADPH resulting in the release of NADP and glycerol 3-phosphate. Glycerol 3-phosphate reacts with glycerol-3-phosphate O-acyltransferase resulting in the release of 1-acyl-sn-glycerol 3-phosphate (lysophosphatidic acid or LysoPA). The resulting compound reacts with an acyl-CoA via lysophosphatidate acyltransferase, resulting in the release of a phosphatidic acid (PA or 1,2-diacyl-sn-glycerol 3-phosphate). Phosphatidic acid is transported to the mitochondrial outer membrane. Once in, it gets transported into the mitochondrial inner membrane. The phosphatidic acid reacts with cytidine triphosphate through a phosphatidate cytidyltransferase resulting in the release of a CDP-diacylglycerol (CDP-DG). The resulting compound reacts with a glycerol 3-phosphate through a CDP-diacylglycerol-glycerol-3-phosphate 3-phosphatidyltransferase resulting in the release of cytidine monophosphate and phosphatidylglycerophosphate (PGP). PGP reacts with phosphatidylglycerophosphatase GEP4 resulting in the release of phosphatidylglycerol (PG). PG reacts with a CDP-DG through a cardiolipin synthase resulting in the release of CL and cytidine monophosphate. Cardiolipin remodelling begins with the removal of an acyl chain to form 1-monolysocardiolipin (1-MLCL) via the lipase Cld1p. This is followed by the enzyme Taz1p transferring an acyl chain from a phospholipid (e.g. phosphatidylcholine) to reform cardiolipin.

Steps
1. Hydrogen Ion + Glycerone phosphate + NADPH => NADP + Glycerol 3-phosphate
2. (2E)-Hexadecenoyl-CoA + Glycerol 3-phosphate => Coenzyme A + 1-palmitoylglycerol 3-phosphate; catalyst: Glycerol-3-phosphate O-acyltransferase (GPT2, SCT1)
3. Palmityl-CoA + 1-palmitoylglycerol 3-phosphate => Coenzyme A + PA(16:0/16:1(11Z)); catalyst: oleoyl-CoA: lysophosphatidate acyltransferase (LOA1, ALE1, TGL4, SLC1, TGL5)
4. Transport: PA(16:0/16:1(11Z)) [Mitochondrial Outer Membrane] => PA(16:0/16:1(11Z)) [Inner Membrane]; transporter: Ups1/Mdm35p heterodimer (UPS1, MDM35)
5. Transport: PA(16:0/16:1(11Z)) [Endoplasmic Reticulum] => PA(16:0/16:1(11Z)) [Mitochondrial Outer Membrane]; transporter: ERMES COMPLEX (MMM1, MDM12, MDM10, MDM34)
6. Cytidine triphosphate + PA(16:0/16:1(11Z)) + Hydrogen Ion => CDP-DG(16:0/16:1(11Z)) + Pyrophosphate; catalyst: Phosphatidate cytidylyltransferase (CDS1, TAM41); EC 2.7.7.41
7. CDP-DG(16:0/16:1(11Z)) + Glycerol 3-phosphate => Cytidine monophosphate + Hydrogen Ion + PGP(16:0/16:1(11Z)); catalyst: CDP-diacylglycerol--glycerol-3-phosphate 3-phosphatidyltransferase (PGS1); EC 2.7.8.5
8. Water + PGP(16:0/16:1(11Z)) => PG(16:0/16:1(11Z)) + Phosphate; catalyst: Phosphatidylglycerophosphatase GEP4, mitochondrial (GEP4); EC 3.1.3.27
9. PG(16:0/16:1(11Z)) + CDP-DG(16:1(9Z)/24:0) => Cytidine monophosphate + CL(16:0/16:1(11Z)/16:1(9Z)/24:0) + Hydrogen Ion; catalyst: Cardiolipin synthase (CMP-forming) (CRD1); EC 2.7.8.41
10. CL(16:0/16:1(11Z)/16:1(9Z)/24:0) => CL(16:0/16:1(11Z)/16:1(9Z)/24:0) (the change is not specified)
11. CL(16:0/16:1(11Z)/16:1(9Z)/24:0) => 1-MLCL(0:0/16:0/16:0/16:0); catalyst: lipase Cldp1 (CENPK1137D_3078)
12. 1-MLCL(0:0/16:0/16:0/16:0) => 2-MLCL(16:0/16:0/16:0/0:0)
13. 2-MLCL(16:0/16:0/16:0/0:0) => 2-MLCL(16:0/16:0/16:0/0:0) (the change is not specified)
14. 2-MLCL(16:0/16:0/16:0/0:0) => CL(16:0/16:1(11Z)/16:1(9Z)/24:0); catalyst: transacylase Taz1p (CENPK1137D_1833)

Proteins
Glycerol-3-phosphate O-acyltransferase 2 (GPT2, P36148); Glycerol-3-phosphate O-acyltransferase 1 (SCT1, P32784); acyl-CoA:lyso-phospholipid acyltransferase (ALE1, Q08548); Probable 1-acyl-sn-glycerol-3-phosphate acyltransferase (SLC1, P33333); Lipase 4 (TGL4, P36165); Lysophosphatidic acid:oleoyl-CoA acyltransferase 1 (LOA1, Q06508); Lipase 5 (TGL5, Q12043); CDP-diacylglycerol--glycerol-3-phosphate 3-phosphatidyltransferase (PGS1, P25578); Phosphatidate cytidylyltransferase, mitochondrial (TAM41, P53230); Phosphatidylglycerophosphatase GEP4, mitochondrial (GEP4, P38812); Protein UPS1, mitochondrial (UPS1, Q05776); Mitochondrial distribution and morphology protein 34 (MDM34, P53083); Phosphatidate cytidylyltransferase (CDS1, P38221); Mitochondrial distribution and morphology protein 35 (MDM35, O60200); Maintenance of mitochondrial morphology protein 1 (MMM1, P41800); Mitochondrial distribution and morphology protein 10 (MDM10, P18409); Mitochondrial distribution and morphology protein 12 (MDM12, Q92328); Cardiolipin synthase (CMP-forming) (CRD1, Q07560); lipase Cldp1 (CENPK1137D_3078, N1P9W4); transacylase Taz1p (CENPK1137D_1833, N1NWI7)

Metabolites
(2E)-Hexadecenoyl-CoA; 1-MLCL(0:0/16:0/16:0/16:0); 1-palmitoylglycerol 3-phosphate; 2-MLCL(16:0/16:0/16:0/0:0); CDP-DG(16:0/16:1(11Z)); CDP-DG(16:1(9Z)/24:0); CL(16:0/16:1(11Z)/16:1(9Z)/24:0); Coenzyme A; Cytidine monophosphate; Cytidine triphosphate; Glycerol 3-phosphate; Glycerone phosphate; Hydrogen Ion; NADP; NADPH; PA(16:0/16:1(11Z)); PG(16:0/16:1(11Z)); PGP(16:0/16:1(11Z)); Palmityl-CoA; Phosphate; Pyrophosphate; Water

References
PMID 24184646

Pathway: Cardiolipin Biosynthesis CL(16:0/16:1(11Z)/16:1(9Z)/24:0) (SMP0011629, PW012487)